GCA_030284685.1 (dienerlab/2026_strain_course): PWY3O-1743
Organism: an organism or community that the file does not name
3 reactions and 2 genes.

1. ATP:D-mannose 6-phosphotransferase (rxn00975_c0), EC 2.7.1.1, 2.7.1.2
   ATP + D-Mannose -> H+ + ADP + D-mannose-6-phosphate  (cytosol)
   Genes: JASUZV010000005_1_82

2. D-mannose-6-phosphate aldose-ketose-isomerase (rxn00559_c0), EC 5.3.1.8
   D-mannose-6-phosphate <-> D-fructose-6-phosphate  (cytosol)
   Genes: JASUZV010000001_1_220

3. D-mannose-6-phosphate aldose-ketose-isomerase (rxn15270_c0), EC 5.3.1.8
   D-mannose-6-phosphate <-> 6-O-phosphonato-beta-D-fructofuranose  (cytosol)
   Genes: JASUZV010000001_1_220